Cardiolipin Biosynthesis CL(18:4(6Z,9Z,12Z,15Z)/20:5(5Z,8Z,11Z,14Z,17Z)/18:0/18:4(6Z,9Z,12Z,15Z)) (SMP0220292, PW221985)

Organism: Homo sapiens
Category: Metabolic

Description
Cardiolipin (CL) is an important component of the inner mitochondrial membrane where it constitutes about 20% of the total lipid composition. It is essential for the optimal function of numerous enzymes that are involved in mitochondrial energy metabolism (Wikipedia). Cardiolipin biosynthesis occurs mainly in the mitochondria, but there also exists an alternative synthesis route for CDP-diacylglycerol that takes place in the endoplasmic reticulum. This second route may supplement this pathway. All membrane-localized enzymes are coloured dark green in the image. First, dihydroxyacetone phosphate (or glycerone phosphate) from glycolysis is used by the cytosolic enzyme glycerol-3-phosphate dehydrogenase [NAD(+)] to synthesize sn-glycerol 3-phosphate. Second, the mitochondrial outer membrane enzyme glycerol-3-phosphate acyltransferase esterifies an acyl-group to the sn-1 position of sn-glycerol 3-phosphate to form 1-acyl-sn-glycerol 3-phosphate (lysophosphatidic acid or LPA). Third, the enzyme 1-acyl-sn-glycerol-3-phosphate acyltransferase converts LPA into phosphatidic acid (PA or 1,2-diacyl-sn-glycerol 3-phosphate) by esterifying an acyl-group to the sn-2 position of the glycerol backbone. PA is then transferred to the inner mitochondrial membrane to continue cardiolipin synthesis. Fourth, magnesium-dependent phosphatidate cytidylyltransferase catalyzes the conversion of PA into CDP-diacylglycerol. Fifth, CDP-diacylglycerol--glycerol-3-phosphate 3-phosphatidyltransferase synthesizes phosphatidylglycerophosphate (PGP). Sixth, phosphatidylglycerophosphatase and protein-tyrosine phosphatase dephosphorylates PGP to form phosphatidylglycerol (PG). Last, cardiolipin synthase catalyzes the synthesis of cardiolipin by transferring a phosphatidyl group from a second CDP-diacylglycerol to PG. It requires a divalent metal cation cofactor.

Proteins
Glycerol-3-phosphate dehydrogenase [NAD(+)], cytoplasmic (GPD1, P21695); 1-Acyl-sn-glycerol-3-phosphate acyltransferase epsilon (AGPAT5, Q9NUQ2); Phosphatidate cytidylyltransferase 2 (CDS2, O95674); CDP-diacylglycerol--glycerol-3-phosphate 3-phosphatidyltransferase, mitochondrial (PGS1, Q32NB8); Phosphatidylglycerophosphatase and protein-tyrosine phosphatase 1 (PTPMT1, Q8WUK0); Cardiolipin synthase (CRLS1, Q9UJA2); Glycerol-3-phosphate acyltransferase

Genes in the diagram
GPAM

Metabolites
Coenzyme A; Cytidine monophosphate; Cytidine triphosphate; Dihydroxyacetone phosphate; Eicosapentaenoyl-CoA; Glycerol 3-phosphate; Hydrogen Ion; LysoPA(18:4(6Z,9Z,12Z,15Z)/0:0); NAD; NADH; PA(18:4(6Z,9Z,12Z,15Z)/20:5(5Z,8Z,11Z,14Z,17Z)); PG(16:0/16:0); Phosphate; Pyrophosphate; Stearidonoyl-CoA; Water

Reactions among these elements
1. Dihydroxyacetone phosphate + NADH => Glycerol 3-phosphate + NAD; enzyme: Glycerol-3-phosphate dehydrogenase [NAD(+)], cytoplasmic (GPD1)
2. Stearidonoyl-CoA + Glycerol 3-phosphate => Coenzyme A + LysoPA(18:4(6Z,9Z,12Z,15Z)/0:0); enzyme: Glycerol-3-phosphate acyltransferase (GPAM)
3. LysoPA(18:4(6Z,9Z,12Z,15Z)/0:0) + Eicosapentaenoyl-CoA => Coenzyme A + PA(18:4(6Z,9Z,12Z,15Z)/20:5(5Z,8Z,11Z,14Z,17Z)); enzyme: 1-Acyl-sn-glycerol-3-phosphate acyltransferase epsilon

References
PMID 16678169, PMID 21173190, PMID 22409430, PMID 16460752, PMID 24549054, PMID 7772607, PMID 14702039, PMID 17974005